Clostridium difficile CD196 (cgj-tang/MAMBO_MCMC_run): Fatty acid synthesis
Organism: Clostridioides difficile CD196
75 reactions and 9 genes.
The model file names no subsystems; reactions are grouped by the subsystem or pathway that their identifiers have in BiGG, VMH, KEGG or MetaCyc, so a group may be only a fragment of its pathway.

- 10-methyl-undecanoyl-ACP + proton + Malonyl-[acyl-carrier protein] -> 12-methyl-3-oxo-tridecanoyl-ACP + acyl carrier protein + carbon dioxide in the cytosol. 10-methyl-undecanoyl-ACPmalonyl-[acyl-carrier-protein] C-acyltransferase (decarboxylating) (EC 2.3.1.41), encoded by 645462.11.peg.1089 [g14] and 645462.11.peg.1095 [g15].
- 12-methyl-3-oxo-tridecanoyl-ACP + proton + Nicotinamide adenine dinucleotide phosphate - reduced <-> 12-methyl-3-hydroxy-tridecanoyl-ACP + Nicotinamide adenine dinucleotide phosphate in the cytosol. 12-methyl-3-oxo-tridecanoyl-ACPNADP+ oxidoreductase (EC 1.1.1.100), encoded by 645462.11.peg.74 [g11] or 645462.11.peg.2571 [g12] or 645462.11.peg.1093 [g13].
- 12-methyl-3-hydroxy-tridecanoyl-ACP -> 12-methyl-trans-tridec-2-enoyl-ACP + Water in the cytosol. 12-methyl-3-hydroxy-tridecanoyl-ACP hydro-lyase (EC 4.2.1.59), encoded by 645462.11.peg.143 [g9].
- 12-methyl-tridecanoyl-ACP + proton + Malonyl-[acyl-carrier protein] -> 14-methyl-3-oxo-pentadecanoyl-ACP + acyl carrier protein + carbon dioxide in the cytosol. 12-methyl-tridecanoyl-ACPmalonyl-[acyl-carrier-protein] C-acyltransferase (decarboxylating) (EC 2.3.1.41), encoded by 645462.11.peg.1089 [g14] and 645462.11.peg.1095 [g15].
- 14-methyl-3-oxo-pentadecanoyl-ACP + proton + Nicotinamide adenine dinucleotide phosphate - reduced <-> 14-methyl-3-hydroxy-pentadecanoyl-ACP + Nicotinamide adenine dinucleotide phosphate in the cytosol. 14-methyl-3-oxo-pentadecanoyl-ACPNADP+ oxidoreductase (EC 1.1.1.100), encoded by 645462.11.peg.74 [g11] or 645462.11.peg.2571 [g12] or 645462.11.peg.1093 [g13].
- 14-methyl-3-hydroxy-pentadecanoyl-ACP -> 14-methyl-trans-pentadec-2-enoyl-ACP + Water in the cytosol. 14-methyl-3-hydroxy-pentadecanoyl-ACP hydro-lyase (EC 4.2.1.59), encoded by 645462.11.peg.143 [g9].
- 2-methylpropionyl-ACP,isobutyryl-ACP + proton + Malonyl-[acyl-carrier protein] -> 4-methyl-3-oxo-pentanoyl-ACP + acyl carrier protein + carbon dioxide in the cytosol. 2-methylpropionyl-ACPmalonyl-[acyl-carrier-protein] C-acyltransferase (decarboxylating) (EC 2.3.1.41), encoded by 645462.11.peg.1089 [g14] and 645462.11.peg.1095 [g15].
- 4-methyl-3-oxo-pentanoyl-ACP + proton + Nicotinamide adenine dinucleotide phosphate - reduced <-> 4-methyl-3-hydroxy-pentanoyl-ACP + Nicotinamide adenine dinucleotide phosphate in the cytosol. 4-methyl-3-oxo-pentanoyl-ACPNADP+ oxidoreductase (EC 1.1.1.100), encoded by 645462.11.peg.74 [g11] or 645462.11.peg.2571 [g12] or 645462.11.peg.1093 [g13].
- 4-methyl-3-hydroxy-pentanoyl-ACP -> 4-methyl-trans-pent-2-enoyl-ACP + Water in the cytosol. 4-methyl-3-hydroxy-pentanoyl-ACP hydro-lyase (EC 4.2.1.59), encoded by 645462.11.peg.143 [g9].
- 3-methylbutanoyl-ACP,isovaleryl-ACP + proton + Malonyl-[acyl-carrier protein] -> 5-methyl-3-oxo-hexanoyl-ACP + acyl carrier protein + carbon dioxide in the cytosol. 3-methylbutanoyl-ACPmalonyl-[acyl-carrier-protein] C-acyltransferase (decarboxylating) (EC 2.3.1.41), encoded by 645462.11.peg.1089 [g14] and 645462.11.peg.1095 [g15].
- 5-methyl-3-oxo-hexanoyl-ACP + proton + Nicotinamide adenine dinucleotide phosphate - reduced <-> 5-methyl-3-hydroxy-hexanoyl-ACP + Nicotinamide adenine dinucleotide phosphate in the cytosol. 5-methyl-3-oxo-hexanoyl-ACPNADP+ oxidoreductase (EC 1.1.1.100), encoded by 645462.11.peg.74 [g11] or 645462.11.peg.2571 [g12] or 645462.11.peg.1093 [g13].
- 5-methyl-3-hydroxy-hexanoyl-ACP -> 5-methyl-trans-hex-2-enoyl-ACP + Water in the cytosol. 5-methyl-3-hydroxy-hexanoyl-ACP hydro-lyase (EC 4.2.1.59), encoded by 645462.11.peg.143 [g9].
- 5-methyl-trans-hex-2-enoyl-ACP + proton + Nicotinamide adenine dinucleotide - reduced -> 5-methyl-hexanoyl-ACP + Nicotinamide adenine dinucleotide in the cytosol. 5-methyl-trans-hex-2-enoyl-ACPNAD+ oxidoreductase (A-specific) (EC 1.3.1.9), no gene assigned.
- 5-methyl-hexanoyl-ACP + proton + Malonyl-[acyl-carrier protein] -> 7-methyl-3-oxo-octanoyl-ACP + acyl carrier protein + carbon dioxide in the cytosol. 5-methyl-hexanoyl-ACPmalonyl-[acyl-carrier-protein] C-acyltransferase (decarboxylating) (EC 2.3.1.41), encoded by 645462.11.peg.1089 [g14] and 645462.11.peg.1095 [g15].
- 7-methyl-3-oxo-octanoyl-ACP + proton + Nicotinamide adenine dinucleotide phosphate - reduced <-> 7-methyl-3-hydroxy-octanoyl-ACP + Nicotinamide adenine dinucleotide phosphate in the cytosol. 7-methyl-3-oxo-octanoyl-ACPNADP+ oxidoreductase (EC 1.1.1.100), encoded by 645462.11.peg.74 [g11] or 645462.11.peg.2571 [g12] or 645462.11.peg.1093 [g13].
- 7-methyl-3-hydroxy-octanoyl-ACP -> 7-methyl-trans-oct-2-enoyl-ACP + Water in the cytosol. 7-methyl-3-hydroxy-octanoyl-ACP hydro-lyase (EC 4.2.1.59), encoded by 645462.11.peg.143 [g9].
- 7-methyl-trans-oct-2-enoyl-ACP + proton + Nicotinamide adenine dinucleotide phosphate - reduced -> 7-methyl-octanoyl-ACP + Nicotinamide adenine dinucleotide phosphate in the cytosol. 7mtoct2eACP[c][e]:nad[c]P+ oxidoreductase (A-specific) (EC 1.3.1.10), no gene assigned.
- 7-methyl-octanoyl-ACP + proton + Malonyl-[acyl-carrier protein] -> 9-methyl-3-oxo-decanoyl-ACP + acyl carrier protein + carbon dioxide in the cytosol. 7-methyl-octanoyl-ACPmalonyl-[acyl-carrier-protein] C-acyltransferase (decarboxylating) (EC 2.3.1.41), encoded by 645462.11.peg.1089 [g14] and 645462.11.peg.1095 [g15].
- 9-methyl-3-oxo-decanoyl-ACP + proton + Nicotinamide adenine dinucleotide phosphate - reduced <-> 9-methyl-3-hydroxy-decanoyl-ACP + Nicotinamide adenine dinucleotide phosphate in the cytosol. 9-methyl-3-oxo-decanoyl-ACPNADP+ oxidoreductase (EC 1.1.1.100), encoded by 645462.11.peg.74 [g11] or 645462.11.peg.2571 [g12] or 645462.11.peg.1093 [g13].
- 9-methyl-3-hydroxy-decanoyl-ACP -> 9-methyl-trans-dec-2-enoyl-ACP + Water in the cytosol. 9-methyl-3-hydroxy-decanoyl-ACP hydro-lyase (EC 4.2.1.59), encoded by 645462.11.peg.143 [g9].
- 9-methyl-trans-dec-2-enoyl-ACP + proton + Nicotinamide adenine dinucleotide phosphate - reduced -> 9-methyl-decanoyl-ACP + Nicotinamide adenine dinucleotide phosphate in the cytosol. 9mtdec2eACP[c][e]:nad[c]P+ oxidoreductase (A-specific (EC 1.3.1.10), no gene assigned.
- 9-methyl-decanoyl-ACP + proton + Malonyl-[acyl-carrier protein] -> 11-methyl-3-oxo-dodecanoyl-ACP + acyl carrier protein + carbon dioxide in the cytosol. 9-methyl-decanoyl-ACPmalonyl-[acyl-carrier-protein] C-acyltransferase (decarboxylating) (EC 2.3.1.41), encoded by 645462.11.peg.1089 [g14] and 645462.11.peg.1095 [g15].
- 11-methyl-3-oxo-dodecanoyl-ACP + proton + Nicotinamide adenine dinucleotide phosphate - reduced <-> 11-methyl-3-hydroxy-dodecanoyl-ACP + Nicotinamide adenine dinucleotide phosphate in the cytosol. 11-methyl-3-oxo-dodecanoyl-ACPNADP+ oxidoreductase (EC 1.1.1.100), encoded by 645462.11.peg.74 [g11] or 645462.11.peg.2571 [g12] or 645462.11.peg.1093 [g13].
- 11-methyl-3-hydroxy-dodecanoyl-ACP -> 11-methyl-trans-dodec-2-enoyl-ACP + Water in the cytosol. 11-methyl-3-hydroxy-dodecanoyl-ACP hydro-lyase (EC 4.2.1.59), encoded by 645462.11.peg.143 [g9].
- 11-methyl-trans-dodec-2-enoyl-ACP + proton + Nicotinamide adenine dinucleotide phosphate - reduced -> 11-methyl-dodecanoyl-ACP + Nicotinamide adenine dinucleotide phosphate in the cytosol. 11mtddec2eACP[c][e]:nad[c]P+ oxidoreductase (A-specific) (EC 1.3.1.10), no gene assigned.
- 11-methyl-dodecanoyl-ACP + proton + Malonyl-[acyl-carrier protein] -> 13-methyl-3-oxo-tetra-decanoyl-ACP + acyl carrier protein + carbon dioxide in the cytosol. 11-methyl-dodecanoyl-ACPmalonyl-[acyl-carrier-protein] C-acyltransferase (decarboxylating) (EC 2.3.1.41), encoded by 645462.11.peg.1089 [g14] and 645462.11.peg.1095 [g15].
- 13-methyl-3-oxo-tetra-decanoyl-ACP + proton + Nicotinamide adenine dinucleotide phosphate - reduced <-> 13-methyl-3-hydroxy-tetra-decanoyl-ACP + Nicotinamide adenine dinucleotide phosphate in the cytosol. 13-methyl-3-oxo-tetra-decanoyl-ACPNADP+ oxidoreductase (EC 1.1.1.100), encoded by 645462.11.peg.74 [g11] or 645462.11.peg.2571 [g12] or 645462.11.peg.1093 [g13].
- 13-methyl-3-hydroxy-tetra-decanoyl-ACP -> 13-methyl-trans-tetra-dec-2-enoyl-ACP + Water in the cytosol. 13-methyl-3-hydroxy-tetra-decanoyl-ACP hydro-lyase (EC 4.2.1.59), encoded by 645462.11.peg.143 [g9].
- 13-methyl-trans-tetra-dec-2-enoyl-ACP + proton + Nicotinamide adenine dinucleotide - reduced -> 13-methyl-tetra-decanoyl-ACP + Nicotinamide adenine dinucleotide in the cytosol. 13-methyl-trans-tetra-dec-2-enoyl-ACPNAD+ oxidoreductase (A-specific) (EC 1.3.1.9), no gene assigned.
- 13-methyl-tetra-decanoyl-ACP + proton + Malonyl-[acyl-carrier protein] -> 15-methyl-3-oxo-hexa-decanoyl-ACP + acyl carrier protein + carbon dioxide in the cytosol. 13-methyl-tetra-decanoyl-ACPmalonyl-[acyl-carrier-protein] C-acyltransferase (decarboxylating) (EC 2.3.1.41), encoded by 645462.11.peg.1089 [g14] and 645462.11.peg.1095 [g15].
- 15-methyl-3-oxo-hexa-decanoyl-ACP + proton + Nicotinamide adenine dinucleotide phosphate - reduced <-> 15-methyl-3-hydroxy-hexa-decanoyl-ACP + Nicotinamide adenine dinucleotide phosphate in the cytosol. 15-methyl-3-oxo-hexa-decanoyl-ACPNADP+ oxidoreductase (EC 1.1.1.100), encoded by 645462.11.peg.74 [g11] or 645462.11.peg.2571 [g12] or 645462.11.peg.1093 [g13].
- 15-methyl-3-hydroxy-hexa-decanoyl-ACP -> 15-methyl-trans-hexa-dec-2-enoyl-ACP + Water in the cytosol. 15-methyl-3-hydroxy-hexa-decanoyl-ACP hydro-lyase (EC 4.2.1.59), encoded by 645462.11.peg.143 [g9].
- 15-methyl-trans-hexa-dec-2-enoyl-ACP + proton + Nicotinamide adenine dinucleotide - reduced -> 15-methyl-hexa-decanoyl-ACP + Nicotinamide adenine dinucleotide in the cytosol. 15-methyl-trans-hexa-dec-2-enoyl-ACPNAD+ oxidoreductase (A-specific) (EC 1.3.1.9), no gene assigned.
- 2-methylbutanoyl-ACP,2-methylbutyryl-ACP + proton + Malonyl-[acyl-carrier protein] -> 4-methyl-3-oxo-hexanoyl-ACP + acyl carrier protein + carbon dioxide in the cytosol. 4-methyl-3-oxo-hexanoyl-ACPmalonyl-[acyl-carrier-protein] C-acyltransferase (decarboxylating) (EC 2.3.1.41), encoded by 645462.11.peg.1089 [g14] and 645462.11.peg.1095 [g15].
- 4-methyl-3-oxo-hexanoyl-ACP + proton + Nicotinamide adenine dinucleotide phosphate - reduced <-> 4-methyl-3-hydroxy-hexanoyl-ACP + Nicotinamide adenine dinucleotide phosphate in the cytosol. 4-methyl-3-oxo-hexanoyl-ACPNADP+ oxidoreductase (EC 1.1.1.100), encoded by 645462.11.peg.74 [g11] or 645462.11.peg.2571 [g12] or 645462.11.peg.1093 [g13].
- 4-methyl-3-hydroxy-hexanoyl-ACP -> 4-methyl-trans-hex-2-enoyl-ACP + Water in the cytosol. 4-methyl-3-hydroxy-hexanoyl-ACP hydro-lyase (EC 4.2.1.59), encoded by 645462.11.peg.143 [g9].
- 4-methyl-trans-hex-2-enoyl-ACP + proton + Nicotinamide adenine dinucleotide - reduced -> 4-methyl-hexanoyl-ACP + Nicotinamide adenine dinucleotide in the cytosol. 4-methyl-trans-hex-2-enoyl-ACPNAD+ oxidoreductase (A-specific) (EC 1.3.1.9), no gene assigned.
- 4-methyl-hexanoyl-ACP + proton + Malonyl-[acyl-carrier protein] -> 6-methyl-3-oxo-octanoyl-ACP + acyl carrier protein + carbon dioxide in the cytosol. 4-methyl-hexanoyl-ACPmalonyl-[acyl-carrier-protein] C-acyltransferase (decarboxylating) (EC 2.3.1.41), encoded by 645462.11.peg.1089 [g14] and 645462.11.peg.1095 [g15].
- 6-methyl-3-oxo-octanoyl-ACP + proton + Nicotinamide adenine dinucleotide phosphate - reduced <-> 6-methyl-3-hydroxy-octanoyl-ACP + Nicotinamide adenine dinucleotide phosphate in the cytosol. 6-methyl-3-oxo-octanoyl-ACPNADP+ oxidoreductase (EC 1.1.1.100), encoded by 645462.11.peg.74 [g11] or 645462.11.peg.2571 [g12] or 645462.11.peg.1093 [g13].
- 6-methyl-3-hydroxy-octanoyl-ACP -> 6-methyl-trans-oct-2-enoyl-ACP + Water in the cytosol. 6-methyl-3-hydroxy-octanoyl-ACP hydro-lyase (EC 4.2.1.59), encoded by 645462.11.peg.143 [g9].
- 6-methyl-trans-oct-2-enoyl-ACP + proton + Nicotinamide adenine dinucleotide phosphate - reduced -> 6-methyl-octanoyl-ACP + Nicotinamide adenine dinucleotide phosphate in the cytosol. 6mtoct2eACP[c][e]:nad[c]P+ oxidoreductase (A-specific) (EC 1.3.1.10), no gene assigned.
- 6-methyl-octanoyl-ACP + proton + Malonyl-[acyl-carrier protein] -> 8-methyl-3-oxo-decanoyl-ACP + acyl carrier protein + carbon dioxide in the cytosol. 6-methyl-octanoyl-ACPmalonyl-[acyl-carrier-protein] C-acyltransferase (decarboxylating) (EC 2.3.1.41), encoded by 645462.11.peg.1089 [g14] and 645462.11.peg.1095 [g15].
- 8-methyl-3-oxo-decanoyl-ACP + proton + Nicotinamide adenine dinucleotide phosphate - reduced <-> 8-methyl-3-hydroxy-decanoyl-ACP + Nicotinamide adenine dinucleotide phosphate in the cytosol. 8-methyl-3-oxo-decanoyl-ACPNADP+ oxidoreductase (EC 1.1.1.100), encoded by 645462.11.peg.74 [g11] or 645462.11.peg.2571 [g12] or 645462.11.peg.1093 [g13].
- 8-methyl-3-hydroxy-decanoyl-ACP -> 8-methyl-trans-dec-2-enoyl-ACP + Water in the cytosol. 8-methyl-3-hydroxy-decanoyl-ACP hydro-lyase (EC 4.2.1.59), encoded by 645462.11.peg.143 [g9].
- 8-methyl-trans-dec-2-enoyl-ACP + proton + Nicotinamide adenine dinucleotide phosphate - reduced -> 8-methyl-decanoyl-ACP + Nicotinamide adenine dinucleotide phosphate in the cytosol. 8mtdec2eACP[c][e]:nad[c]P+ oxidoreductase (A-specific) (EC 1.3.1.10), no gene assigned.
- 8-methyl-decanoyl-ACP + proton + Malonyl-[acyl-carrier protein] -> 10-methyl-3-oxo-dodecanoyl-ACP + acyl carrier protein + carbon dioxide in the cytosol. 8-methyl-decanoyl-ACPmalonyl-[acyl-carrier-protein] C-acyltransferase (decarboxylating) (EC 2.3.1.41), encoded by 645462.11.peg.1089 [g14] and 645462.11.peg.1095 [g15].
- 10-methyl-3-oxo-dodecanoyl-ACP + proton + Nicotinamide adenine dinucleotide phosphate - reduced <-> 10-methyl-3-hydroxy-dodecanoyl-ACP + Nicotinamide adenine dinucleotide phosphate in the cytosol. 10-methyl-3-oxo-dodecanoyl-ACPNADP+ oxidoreductase (EC 1.1.1.100), encoded by 645462.11.peg.74 [g11] or 645462.11.peg.2571 [g12] or 645462.11.peg.1093 [g13].
- 10-methyl-3-hydroxy-dodecanoyl-ACP -> 10-methyl-trans-dodec-2-enoyl-ACP + Water in the cytosol. 10-methyl-3-hydroxy-dodecanoyl-ACP hydro-lyase (EC 4.2.1.59), encoded by 645462.11.peg.143 [g9].
- 10-methyl-trans-dodec-2-enoyl-ACP + proton + Nicotinamide adenine dinucleotide - reduced -> 10-methyl-dodecanoyl-ACP + Nicotinamide adenine dinucleotide in the cytosol. 10-methyl-trans-dodec-2-enoyl-ACPNAD+ oxidoreductase (A-specific) (EC 1.3.1.9), no gene assigned.
- 10-methyl-dodecanoyl-ACP + proton + Malonyl-[acyl-carrier protein] -> 12-methyl-3-oxo-tetra-decanoyl-ACP + acyl carrier protein + carbon dioxide in the cytosol. 10-methyl-dodecanoyl-ACPmalonyl-[acyl-carrier-protein] C-acyltransferase (decarboxylating) (EC 2.3.1.41), encoded by 645462.11.peg.1089 [g14] and 645462.11.peg.1095 [g15].
- 12-methyl-3-oxo-tetra-decanoyl-ACP + proton + Nicotinamide adenine dinucleotide phosphate - reduced <-> 12-methyl-3-hydroxy-tetra-decanoyl-ACP + Nicotinamide adenine dinucleotide phosphate in the cytosol. 12-methyl-3-oxo-tetra-decanoyl-ACPNADP+ oxidoreductase (EC 1.1.1.100), encoded by 645462.11.peg.74 [g11] or 645462.11.peg.2571 [g12] or 645462.11.peg.1093 [g13].
- 12-methyl-3-hydroxy-tetra-decanoyl-ACP -> 12-methyl-trans-tetra-dec-2-enoyl-ACP + Water in the cytosol. 12-methyl-3-hydroxy-tetra-decanoyl-ACP hydro-lyase (EC 4.2.1.59), encoded by 645462.11.peg.143 [g9].
- 12-methyl-trans-tetra-dec-2-enoyl-ACP + proton + Nicotinamide adenine dinucleotide phosphate - reduced -> 12-methyl-tetra-decanoyl-ACP + Nicotinamide adenine dinucleotide phosphate in the cytosol. 12mtmrs2eACP[c][e]:nad[c]P+ oxidoreductase (A-specific) (EC 1.3.1.10), no gene assigned.
- 12-methyl-tetra-decanoyl-ACP + proton + Malonyl-[acyl-carrier protein] -> 14-methyl-3-oxo-hexa-decanoyl-ACP + acyl carrier protein + carbon dioxide in the cytosol. 12-methyl-tetra-decanoyl-ACPmalonyl-[acyl-carrier-protein] C-acyltransferase (decarboxylating) (EC 2.3.1.41), encoded by 645462.11.peg.1089 [g14] and 645462.11.peg.1095 [g15].
- 14-methyl-3-oxo-hexa-decanoyl-ACP + proton + Nicotinamide adenine dinucleotide phosphate - reduced <-> 14-methyl-3-hydroxy-hexa-decanoyl-ACP + Nicotinamide adenine dinucleotide phosphate in the cytosol. 14-methyl-3-oxo-hexa-decanoyl-ACPNADP+ oxidoreductase (EC 1.1.1.100), encoded by 645462.11.peg.74 [g11] or 645462.11.peg.2571 [g12] or 645462.11.peg.1093 [g13].
- 14-methyl-3-hydroxy-hexa-decanoyl-ACP -> 14-methyl-trans-hexa-dec-2-enoyl-ACP + Water in the cytosol. 14-methyl-3-hydroxy-hexa-decanoyl-ACP hydro-lyase (EC 4.2.1.59), encoded by 645462.11.peg.143 [g9].
- 14-methyl-trans-hexa-dec-2-enoyl-ACP + proton + Nicotinamide adenine dinucleotide - reduced -> 14-methyl-hexa-decanoyl-ACP + Nicotinamide adenine dinucleotide in the cytosol. 14-methyl-trans-hexa-dec-2-enoyl-ACPNAD+ oxidoreductase (A-specific) (EC 1.3.1.9), no gene assigned.
- 4-methyl-pentanoyl-ACP + proton + Malonyl-[acyl-carrier protein] -> 6-methyl-3-oxo-heptanoyl-ACP + acyl carrier protein + carbon dioxide in the cytosol. 4-methyl-pentanoyl-ACPmalonyl-[acyl-carrier-protein] C-acyltransferase (decarboxylating) (EC 2.3.1.41), encoded by 645462.11.peg.1089 [g14] and 645462.11.peg.1095 [g15].
- 6-methyl-3-oxo-heptanoyl-ACP + proton + Nicotinamide adenine dinucleotide phosphate - reduced <-> 6-methyl-3-hydroxy-heptanoyl-ACP + Nicotinamide adenine dinucleotide phosphate in the cytosol. 6-methyl-3-oxo-heptanoyl-ACPNADP+ oxidoreductase (EC 1.1.1.100), encoded by 645462.11.peg.74 [g11] or 645462.11.peg.2571 [g12] or 645462.11.peg.1093 [g13].
- 6-methyl-3-hydroxy-heptanoyl-ACP -> 6-methyl-trans-hept-2-enoyl-ACP + Water in the cytosol. 6-methyl-3-hydroxy-heptanoyl-ACP hydro-lyase (EC 4.2.1.59), encoded by 645462.11.peg.143 [g9].
- 6-methyl-heptanoyl-ACP + proton + Malonyl-[acyl-carrier protein] -> 8-methyl-3-oxo-nonanoyl-ACP + acyl carrier protein + carbon dioxide in the cytosol. 6-methyl-heptanoyl-ACPmalonyl-[acyl-carrier-protein] C-acyltransferase (decarboxylating) (EC 2.3.1.41), encoded by 645462.11.peg.1089 [g14] and 645462.11.peg.1095 [g15].
- 8-methyl-3-oxo-nonanoyl-ACP + proton + Nicotinamide adenine dinucleotide phosphate - reduced <-> 8-methyl-3-hydroxy-nonanoyl-ACP + Nicotinamide adenine dinucleotide phosphate in the cytosol. 8-methyl-3-oxo-nonanoyl-ACPNADP+ oxidoreductase (EC 1.1.1.100), encoded by 645462.11.peg.74 [g11] or 645462.11.peg.2571 [g12] or 645462.11.peg.1093 [g13].
- 8-methyl-3-hydroxy-nonanoyl-ACP -> 8-methyl-trans-non-2-enoyl-ACP + Water in the cytosol. 8-methyl-3-hydroxy-nonanoyl-ACP hydro-lyase (EC 4.2.1.59), encoded by 645462.11.peg.143 [g9].
- 8-methyl-nonanoyl-ACP + proton + Malonyl-[acyl-carrier protein] -> 10-methyl-3-oxo-undecanoyl-ACP + acyl carrier protein + carbon dioxide in the cytosol. 8-methyl-nonanoyl-ACPmalonyl-[acyl-carrier-protein] C-acyltransferase (decarboxylating) (EC 2.3.1.41), encoded by 645462.11.peg.1089 [g14] and 645462.11.peg.1095 [g15].
- 10-methyl-3-oxo-undecanoyl-ACP + proton + Nicotinamide adenine dinucleotide phosphate - reduced <-> 10-methyl-3-hydroxy-undecanoyl-ACP + Nicotinamide adenine dinucleotide phosphate in the cytosol. 10-methyl-3-oxo-undecanoyl-ACPNADP+ oxidoreductase (EC 1.1.1.100), encoded by 645462.11.peg.74 [g11] or 645462.11.peg.2571 [g12] or 645462.11.peg.1093 [g13].
- 10-methyl-3-hydroxy-undecanoyl-ACP -> 10-methyl-trans-undec-2-enoyl-ACP + Water in the cytosol. 10-methyl-3-hydroxy-undecanoyl-ACP hydro-lyase (EC 4.2.1.59), encoded by 645462.11.peg.143 [g9].
- (R)-3-hydroxybutanoyl-CoA(4-) <-> crotonoyl-CoA(4-) + Water in the cytosol. 3-hydroxyacyl-CoA ((R)-3-hydroxybutanoyl-CoA) (EC 4.2.1.55), encoded by 645462.11.peg.983 [g337] or 645462.11.peg.794 [g338].
- 2-methylcrotonoyl-CoA(4-) + Water <-> (2S,3S)-3-hydroxy-2-methylbutanoyl-CoA(4-) in the cytosol. 2-Methylprop-2-enoyl-CoA (2-Methylbut-2-enoyl-CoA) (EC 4.2.1.17), no gene assigned.
- ATP + Coenzyme A + Fatty acid (Anteiso-C15:0) <-> fa4coa,Anteiso-C15:0 CoA Anteisopentadecanoyl-CoA + AMP + Diphosphate in the cytosol. fatty-acid--CoA ligase (ANTEISO15) (EC 6.2.1.3), encoded by 645462.11.peg.2922 [g37].
- ATP + Coenzyme A + Fatty acid (Anteiso-C17:0) <-> fa12coa,Anteiso-C17:0 CoA Anteisoheptadecanoyl-CoA + AMP + Diphosphate in the cytosol. fatty-acid--CoA ligase (ANTEISO17) (EC 6.2.1.3), encoded by 645462.11.peg.2922 [g37].
- ATP + Coenzyme A + Fatty acid (Iso-C14:0) <-> AMP + fa1coa,Iso-C14:0 CoA Isotetradecanoyl-CoA + Diphosphate in the cytosol. fatty-acid--CoA ligase (ISO14) (EC 6.2.1.3), encoded by 645462.11.peg.2922 [g37].
- ATP + Coenzyme A + Fatty acid (Iso-C15:0) <-> AMP + fa3coa,Iso-C15:0 CoA Isopentadecanoyl-CoA + Diphosphate in the cytosol. fatty-acid--CoA ligase (ISO15) (EC 6.2.1.3), encoded by 645462.11.peg.2922 [g37].
- ATP + Coenzyme A + Fatty acid (iso-C16:0) <-> AMP + fa6coa,Iso-C16:0 CoA Isohexadecanoyl-CoA + Diphosphate in the cytosol. fatty-acid--CoA ligase (ISO16) (EC 6.2.1.3), encoded by 645462.11.peg.2922 [g37].
- ATP + Coenzyme A + Fatty acid (Iso-C17:0) <-> AMP + fa11coa, Iso-C17:0 CoA Isoheptadecanoyl-CoA + Diphosphate in the cytosol. fatty-acid--CoA ligase (ISO17) (EC 6.2.1.3), encoded by 645462.11.peg.2922 [g37].
- 2 proton + Malonyl-[acyl-carrier protein] + Myristoyl-ACP (n-C14:0ACP) + Nicotinamide adenine dinucleotide phosphate - reduced -> R-3-hydroxypalmitoyl-[acyl-carrier protein] + acyl carrier protein + carbon dioxide + Nicotinamide adenine dinucleotide phosphate in the cytosol. 3-hydroxy-palmetoyl-ACP synthesis (EC 2.3.1.41), no gene assigned.